Lipids in an organism or community that the file does not name
Subsystem of GCF_027687515.1 (pascalaldo/bigg_models_data), a genome-scale metabolic model of an organism or community that the file does not name. It holds 4 reactions and 4 genes.
The model file names no subsystems; reactions are grouped by the subsystem or pathway that their identifiers have in BiGG, VMH, KEGG or MetaCyc, so a group may be only a fragment of its pathway.

1. Acetyl CoA C acyltransferase  decanoyl CoA, EC 2.3.1.16
   Acetyl-CoA + Decanoyl CoA ⇌ 3-Oxododecanoyl-CoA + CoA  (cytosol)

2. Acyl CoA dehydrogenase  decanoyl CoA, EC 1.3.99.3
   Decanoyl CoA + NAD+ ⇌ Trans-Dec-2-enoyl-CoA + H+ + NADH  (cytosol)
   Genes: CLOINNGCF_027687515_15345

3. Acyl-CoA dehydrogenase (hexadecanoyl-CoA)
   NAD+ + Palmitoyl-CoA (n-C16:0CoA) ⇌ H+ + Trans-Hexadec-2-enoyl-CoA + NADH  (cytosol)
   Genes: CLOINNGCF_027687515_15345

4. B-ketoacyl synthetase (n-C14:0), EC 2.3.1.41
   Acetyl-CoA + 17 H+ + 6 Malonyl CoA + 12 NADPH → 6 CO2 + 7 CoA + 5 H2O + 12 NADP+ + Tetradecanoate (n-C14:0)  (cytosol)
   Genes: CLOINNGCF_027687515_10365 and CLOINNGCF_027687515_10370 and CLOINNGCF_027687515_10375

Genes: CLOINNGCF_027687515_15345, CLOINNGCF_027687515_10365, CLOINNGCF_027687515_10370, CLOINNGCF_027687515_10375